Geraniol degradation in Clostridium bolteae 90A5
Subsystem of AGORA2 Clostridium bolteae 90A5, a genome-scale metabolic model of Clostridium bolteae 90A5, version 2.01. It holds 4 reactions and 13 genes.

1. geranyl-diphosphate diphosphate-lyase [(3R)-linalool-forming]
   Geranyl diphosphate + Water <-> (3R)-Linalool + Diphosphate  (cytosol)
   Genes: HMPREF1095_RS09850 or HMPREF1095_RS20020 or WP_002568948.1 or WP_002567726.1

2. geranial:NAD+ oxidoreductase
   Water + Nicotinamide adenine dinucleotide + trans-Citral <-> Geranic acid + 2 proton + Nicotinamide adenine dinucleotide - reduced  (cytosol)
   Genes: HMPREF1095_RS09310 or WP_002564361.1

3. 3-hydroxy-5-methylhex-4-enoyl-CoA:NAD+ oxidoreductase
   3-Hydroxy-5-methylhex-4-enoyl-CoA + Nicotinamide adenine dinucleotide <-> 5-Methyl-3-oxo-4-hexenoyl-CoA + proton + Nicotinamide adenine dinucleotide - reduced  (cytosol)
   Genes: HMPREF1095_RS01530

4. 3-hydroxy-3-(4-methylpent-3-en-1-yl)glutaryl-CoA acetate-lyase
   3-Hydroxy-3-(4-methylpent-3-en-1-yl)glutaryl-CoA <-> 7-Methyl-3-oxo-6-octenoyl-CoA + Acetate  (cytosol)
   Genes: HMPREF1095_RS01290 or HMPREF1095_RS18405 or HMPREF1095_RS17515 or WP_002568338.1 or HMPREF1095_RS12295 or WP_002568159.1

Genes: HMPREF1095_RS09850, HMPREF1095_RS20020, WP_002568948.1, WP_002567726.1, HMPREF1095_RS09310, WP_002564361.1, HMPREF1095_RS01530, HMPREF1095_RS01290, HMPREF1095_RS18405, HMPREF1095_RS17515, WP_002568338.1, HMPREF1095_RS12295, WP_002568159.1